Aminosugar metabolism in an organism or community that the file does not name
Subsystem of Tepidimicrobiaceae_MAG_10_testmultiplegenomes (TheMEMOLab/SalmonMicrobialGenomeAtlas_SMGA), a genome-scale metabolic model of an organism or community that the file does not name. It holds 8 reactions and 9 genes.

- N-Acetyl-D-glucosamine 1-phosphate + H+ + UTP → Diphosphate + UDP-N-acetyl-alpha-D-glucosamine(2-) in the cytosol. UDP-N-Acetylglucosamine Diphosphorylase (EC 2.7.7.23), encoded by Tepidimicrobiaceae_MAG_10__testmultiplegenomes.RAST.CDS.395 and Tepidimicrobiaceae_MAG_10__testmultiplegenomes.RAST.CDS.395.
- UDP-N-acetyl-alpha-D-glucosamine(2-) ⇌ UDP-N-acetyl-D-mannosamine in the cytosol. UDP-N-acetylglucosamine 2-epimerase (EC 5.1.3.14), encoded by Tepidimicrobiaceae_MAG_10__testmultiplegenomes.RAST.CDS.385.
- UDP-N-acetyl-D-mannosamine + Undecaprenyl diphospho N-acetyl-glucosamine ⇌ N-Acetyl-beta-D-mannosaminyl-1,4-N-acetyl-D- glucosaminyldiphosphoundecaprenol + H+ + UDP in the cytosol. beta-1,4-N-acetylmannosaminyltransferase, encoded by Tepidimicrobiaceae_MAG_10__testmultiplegenomes.RAST.CDS.778.
- H2O + UDP-N-acetyl-alpha-D-glucosamine(2-) ⇌ N-acetyl-D-mannosamine + H+ + UDP in the cytosol. UDP-N-acetyl-D-glucosamine 2-epimerase (Hydrolysis) (EC 3.2.1.183, 5.1.3.14, 5.1.3.7), encoded by Tepidimicrobiaceae_MAG_10__testmultiplegenomes.RAST.CDS.385.
- (R)-3-Hydroxytetradecanoyl-[acyl-carrier protein] + UDP-N-acetyl-alpha-D-glucosamine(2-) ⇌ acyl carrier protein + UDP-3-O-(3-hydroxytetradecanoyl)-N-acetylglucosamine in the cytosol. UDP-N-acetylglucosamine acyltransferase (EC 2.3.1.129), encoded by Tepidimicrobiaceae_MAG_10__testmultiplegenomes.RAST.CDS.1537 or Tepidimicrobiaceae_MAG_10__testmultiplegenomes.RAST.CDS.305.
- Phosphoenolpyruvate + UDP-N-acetyl-alpha-D-glucosamine(2-) ⇌ phosphate + UDP-N-acetyl-3-O-(1-carboxyvinyl)-D-glucosamine in the cytosol. UDP-N-acetylglucosamine 1-carboxyvinyltransferase (EC 2.5.1.7), encoded by Tepidimicrobiaceae_MAG_10__testmultiplegenomes.RAST.CDS.161 or Tepidimicrobiaceae_MAG_10__testmultiplegenomes.RAST.CDS.1678.
- D-Glucosamine 6-phosphate + H2O → D-Fructose 6-phosphate + Ammonium in the cytosol. Glucosamine-6-Phosphate Deaminase (EC 3.5.99.6), encoded by Tepidimicrobiaceae_MAG_10__testmultiplegenomes.RAST.CDS.1445.
- D-Fructose 6-phosphate + L-glutamine → D-Glucosamine 6-phosphate + L-glutamate in the cytosol. Glutamine-Fructose-6-Phosphate Transaminase (EC 2.6.1.16), encoded by Tepidimicrobiaceae_MAG_10__testmultiplegenomes.RAST.CDS.1199.